AGORA2 Enterococcus faecalis 62: Nucleotide salvage pathway
Organism: Enterococcus faecalis 62
4 reactions and 4 genes.

- Adenine + 5-Phospho-alpha-D-ribose 1-diphosphate -> AMP + Diphosphate in the cytosol. Adenine Phosphoribosyltransferase (EC 2.4.2.7, 2.4.2.8), encoded by EF62_RS10550.
- Guanine + 5-Phospho-alpha-D-ribose 1-diphosphate -> GMP + Diphosphate in the cytosol. Guanine Phosphoribosyltransferase (EC 2.4.2.22, 2.4.2.7, 2.4.2.8), encoded by EF62_RS03300.
- Hypoxanthine + 5-Phospho-alpha-D-ribose 1-diphosphate -> IMP + Diphosphate in the cytosol. Hypoxanthine Phosphoribosyltransferase (Hypoxanthine) (EC 2.4.2.8), encoded by EF62_RS03300.
- 5-Phospho-alpha-D-ribose 1-diphosphate + uracil -> Diphosphate + UMP in the cytosol. uracil phosphoribosyltransferase (EC 2.4.2.9), encoded by EF62_RS10715 and (EF62_RS13985 or EF62_RS10715).